Heme and Siroheme Biosynthesis in Rhodopseudomonas palustris CGA009
Subsystem of Rhodopseudomonas palustris CGA009 SEED model (ModelSEED/ProjectNotebooks), a genome-scale metabolic model of Rhodopseudomonas palustris CGA009. It holds 11 reactions and 11 genes.

1. S-Adenosyl-L-methionine:uroporphyrin-III C-methyltransferase (rxn02056), EC 4.99.1.4
   2 H+ + Siroheme ⇌ Sirohydrochlorin + Fe2+  (cytosol)
   Genes: peg.4194

2. Protoporphyrin ferro-lyase (rxn00224), EC 4.99.1.1
   Protoporphyrin + Fe2+ ⇌ Heme + 2 H+  (cytosol)
   Genes: peg.872

3. Succinyl-CoA:glycine C-succinyl-transferase(decarboxylating) (rxn00599), EC 2.3.1.37
   Glycine + H+ + Succinyl-CoA → CoA + CO2 + 5-Aminolevulinate  (cytosol)
   Genes: peg.1544 or peg.851

4. 5-Aminolevulinate hydro-lyase(adding 5-aminolevulinate and (rxn00029), EC 4.2.1.24
   2 5-Aminolevulinate → 2 H2O + H+ + Porphobilinogen  (cytosol)
   Genes: peg.2698

5. Porphobilinogen ammonia-lyase (polymerizing) (rxn00060), EC 2.5.1.61
   H2O + 4 Porphobilinogen → 4 NH3 + Hydroxymethylbilane  (cytosol)
   Genes: peg.1497

6. Hydroxymethylbilane hydro-lyase(cyclizing) (rxn02264), EC 4.2.1.75
   Hydroxymethylbilane ⇌ H2O + UroporphyrinogenIII  (cytosol)
   Genes: peg.253

7. Uroporphyrinogen-III carboxy-lyase (rxn02288), EC 4.1.1.37
   4 H+ + UroporphyrinogenIII ⇌ 4 CO2 + CoproporphyrinogenIII  (cytosol)
   Genes: peg.1501

8. Coproporphyrinogen:oxygen oxidoreductase(decarboxylating) (rxn02303), EC 1.3.3.3
   O2 + 2 H+ + CoproporphyrinogenIII ⇌ 2 H2O + 2 CO2 + ProtoporphyrinogenIX  (cytosol)
   Genes: peg.1506

9. coproporphyrinogen-III:S-adenosyl-L-methionine (rxn04704), EC 1.3.99.22
   2 S-Adenosyl-L-methionine + CoproporphyrinogenIII ⇌ 2 CO2 + 2 L-Methionine + ProtoporphyrinogenIX + 2 5'-Deoxyadenosine  (cytosol)
   Genes: peg.1656

10. S-Adenosyl-L-methionine:uroporphyrin-III C-methyltransferase (rxn02287), EC 2.1.1.107
   2 S-Adenosyl-L-methionine + UroporphyrinogenIII ⇌ 2 S-Adenosyl-homocysteine + 2 H+ + Precorrin 2  (cytosol)
   Genes: peg.2070 or peg.4194

11. Uroporphyrinogen I carboxy-lyase (rxn03384), EC 4.1.1.37
   4 H+ + UroporphyrinogenI ⇌ 4 CO2 + CoproporphyrinogenI  (cytosol)
   Genes: peg.1501

Genes: peg.4194, peg.1501, peg.1497, peg.1544, peg.851, peg.872, peg.2698, peg.253, peg.1506, peg.2070, peg.1656